One subsystem of EMBL GEMs Gordonibacter pamelaeae 7 10 1 b 7 10 1 bT, a genome-scale metabolic model of Gordonibacter pamelaeae 7 10 1 b 7 10 1 bT: 3 reactions and 2 genes.
The model file names no subsystems; reactions are grouped by the subsystem or pathway that their identifiers have in BiGG, VMH, KEGG or MetaCyc, so a group may be only a fragment of its pathway.

- NAD+ + Benzyl alcohol ⇌ H+ + NADH + Benzaldehyde in the cytosol. Benzyl alcohol dehydrogenase (EC 1.1.1.90), encoded by WP_041239954.1.
- H2O + NAD+ + Benzaldehyde → 2 H+ + NADH + Benzoate in the cytosol. Benzaldehyde dehydrogenase (EC 1.2.1.29), encoded by WP_041239039.1.
- H2O + NAD+ + 4-Hydroxybenzaldehyde → 4-Hydroxybenzoate + 2 H+ + NADH in the cytosol. VNDH 2 (EC 1.2.1.64), encoded by WP_041239039.1.

Subsystem: Aromatic Compound degradation